bin50.mdl (vicru93/Community-scale-metabolic-modelling-in-AD): Valine, leucine and isoleucine degradation
Organism: an organism or community that the file does not name
4 reactions and 3 genes.
The model file names no subsystems; reactions are grouped by the subsystem or pathway that their identifiers have in BiGG, VMH, KEGG or MetaCyc, so a group may be only a fragment of its pathway.

- NAD + 2-methyl-3-hydroxy-butyryl-CoA <=> NADH + H+ + 2-Methylacetoacetyl-CoA in the cytosol. (2S,3S)-3-hydroxy-2-methylbutanoyl-CoA:NAD+ oxidoreductase (EC 1.1.1.178, 1.1.1.35), encoded by bin50_SPAdes_re-assembly_contigs.fa_assembly.RAST.CDS.1190.
- 2-Oxoglutarate + L-Isoleucine <=> L-Glutamate + 3MOP in the cytosol. L-Isoleucine:2-oxoglutarate aminotransferase (EC 2.6.1.42), encoded by bin50_SPAdes_re-assembly_contigs.fa_assembly.RAST.CDS.94 and bin50_SPAdes_re-assembly_contigs.fa_assembly.RAST.CDS.94_mRNA.
- 2-Oxoglutarate + L-Valine <=> L-Glutamate + 3-Methyl-2-oxobutanoate in the cytosol. L-Valine:2-oxoglutarate aminotransferase (EC 2.6.1.6, 2.6.1.42), encoded by bin50_SPAdes_re-assembly_contigs.fa_assembly.RAST.CDS.94 and bin50_SPAdes_re-assembly_contigs.fa_assembly.RAST.CDS.94_mRNA.
- 2-Oxoglutarate + L-Leucine <=> L-Glutamate + 4MOP in the cytosol. L-Leucine:2-oxoglutarate aminotransferase (EC 2.6.1.6, 2.6.1.67, 2.6.1.42), encoded by bin50_SPAdes_re-assembly_contigs.fa_assembly.RAST.CDS.94 and bin50_SPAdes_re-assembly_contigs.fa_assembly.RAST.CDS.94_mRNA.

Genes: bin50_SPAdes_re-assembly_contigs.fa_assembly.RAST.CDS.1190, bin50_SPAdes_re-assembly_contigs.fa_assembly.RAST.CDS.94, bin50_SPAdes_re-assembly_contigs.fa_assembly.RAST.CDS.94_mRNA